One subsystem of Clostridium sporogenes ATCC 15579 (maitevs/proyecto_redes), a genome-scale metabolic model of Clostridium sporogenes ATCC 15579: 12 reactions and 2 genes.
The model file names no subsystems; reactions are grouped by the subsystem or pathway that their identifiers have in BiGG, VMH, KEGG or MetaCyc, so a group may be only a fragment of its pathway.

- Orotate + 5-Phospho-alpha-D-ribose 1-diphosphate → Orotidine 5-phosphate + Diphosphate in the cytosol. Orotidine-5'-phosphate pyrophosphate phosphoribosyltransferase, encoded by 471871.7.333_13.peg.
- Cytidine + DCTP → CMP + DCDP + Proton in the cytosol. Cytidine kinase (dCTP:Cytidine), encoded by 6666666.58973.peg.2378.
- Cytidine + DUTP → CMP + DUDP + Proton in the cytosol. Cytidine kinase (dUTP:Cytidine), encoded by 6666666.58973.peg.2378.
- Cytidine + DATP → CMP + DADP + Proton in the cytosol. Cytidine kinase (dATP:Cytidine), encoded by 6666666.58973.peg.2378.
- Cytidine + DGTP → CMP + DGDP + Proton in the cytosol. Cytidine kinase (dGTP:Cytidine), encoded by 6666666.58973.peg.2378.
- Cytidine + DTTP → CMP + DTDP + Proton in the cytosol. Cytidine kinase (dTTP:Cytidine), encoded by 6666666.58973.peg.2378.
- Uridine + UTP → Proton + UDP + UMP in the cytosol. Uridine kinase (UTP:Uridine), encoded by 6666666.58973.peg.2378.
- DCTP + Uridine → DCDP + Proton + UMP in the cytosol. Uridine kinase (dCTP:Uridine), encoded by 6666666.58973.peg.2378.
- DUTP + Uridine → DUDP + Proton + UMP in the cytosol. Uridine kinase (dUTP:Uridine), encoded by 6666666.58973.peg.2378.
- DATP + Uridine → DADP + Proton + UMP in the cytosol. Uridine kinase (dATP:Uridine), encoded by 6666666.58973.peg.2378.
- DGTP + Uridine → DGDP + Proton + UMP in the cytosol. Uridine kinase (dGTP:Uridine), encoded by 6666666.58973.peg.2378.
- DTTP + Uridine → DTDP + Proton + UMP in the cytosol. Uridine kinase (dTTP:Uridine), encoded by 6666666.58973.peg.2378.

Subsystem: Pyrimidine synthesis